Gut microbiome atlas model msp_0677c: Glyoxylate and dicarboxylate metabolism
Organism: Slackia exigua (metagenomic species pangenome msp_0677c)
4 reactions.
The model file names no subsystems; reactions are grouped by the subsystem or pathway that their identifiers have in BiGG, VMH, KEGG or MetaCyc, so a group may be only a fragment of its pathway.

1. Formate:NAD+ oxidoreductase (rxn00371), EC 1.2.1.2
   NAD + Formate -> NADH + CO2  (cytosol)

2. 2-Phosphoglycolate phosphohydrolase (rxn00980), EC 3.1.3.18
   H2O + 2-Phosphoglycolate -> Phosphate + H+ + Glycolate  (cytosol)

3. (S)-2-Hydroxy-acid:oxygen 2-oxidoreductase (rxn00333), EC 1.1.3.15
   O2 + Glycolate -> H2O2 + Glyoxalate  (cytosol)

4. (R)-3-Hydroxybutanoyl-CoA:NADP+ oxidoreductase (rxn01453), EC 1.1.1.36
   NADPH + H+ + Acetoacetyl-CoA -> NADP + (R)-3-Hydroxybutanoyl-CoA  (cytosol)